bin_006 (David-Lee86/min-com-choc): gondoate biosynthesis (anaerobic)
Organism: an organism or community that the file does not name
4 reactions and 9 genes.

1. RXN-16629
   an oleoyl-[acp] + a malonyl-[acp] + H+ → an (11Z)-3-oxo-icos-11-enoyl-[acp] + a soluble [acyl-carrier protein] + CO2  (cytosol)
   Genes: (bin_006_contig33_461043_462284_+) or (bin_006_contig43_77740_78564_-) or (bin_006_contig43_78582_78959_-) or (bin_006_contig33_457920_458225_+) or (bin_006_contig33_458400_458876_+)

2. RXN-16630
   an (11Z)-3-oxo-icos-11-enoyl-[acp] + NADPH + H+ → a (3R,11Z)-3-hydroxy-icos-11-enoyl-[acp] + NADP+  (cytosol)
   Genes: bin_006_contig33_459846_460571_+

3. RXN-16631
   a (3R,11Z)-3-hydroxy-icos-11-enoyl-[acp] → a (2E,11Z)-icosa-2,11-dienoyl-[acp] + H2O  (cytosol)
   Genes: (bin_006_contig64_402776_403231_+) or (bin_006_contig33_364781_365299_-)

4. RXN-16632
   a (2E,11Z)-icosa-2,11-dienoyl-[acp] + NADH + H+ → a gondoyl-[acp] + NAD+  (cytosol)
   Genes: bin_006_contig54_104830_105618_-